# Butanoate metabolism - Vibrio cholerae O1 El Tor MS6
KEGG pathway vcs00650
Organism: Vibrio cholerae O1 El Tor MS6 (Prokaryotes > Bacteria > other Gammaproteobacteria > Vibrio)
Genes are placed on KEGG's reference pathway by orthology. The organism may not use every step.
Class: Metabolism > Carbohydrate metabolism

[Reactions]
Acetyl-CoA <=> Acetoacetyl-CoA. 2 Acetyl-CoA <=> CoA + Acetoacetyl-CoA (R00238, EC 2.3.1.9). Catalysed by acetyl-CoA C-acetyltransferase: MS6_A0737.
Succinate semialdehyde => Succinate. Succinate semialdehyde + NAD+ + H2O <=> Succinate + NADH + H+ (R00713, EC 1.2.1.16). Catalysed by succinate-semialdehyde dehydrogenase / glutarate-semialdehyde dehydrogenase: MS6_1521.
Succinate semialdehyde => Succinate. Succinate semialdehyde + NADP+ + H2O <=> Succinate + NADPH + H+ (R00714, EC 1.2.1.16, 1.2.1.79). Catalysed by succinate-semialdehyde dehydrogenase / glutarate-semialdehyde dehydrogenase: MS6_1521.
Acetoacetate => Acetoacetyl-CoA. ATP + Acetoacetate + CoA <=> AMP + Diphosphate + Acetoacetyl-CoA (R01357, EC 6.2.1.16). Catalysed by acetoacetyl-CoA synthetase: MS6_A0870.
Succinate <=> Fumarate. Quinone + Succinate <=> Hydroquinone + Fumarate (R02164, EC 1.3.5.1). Catalysed by succinate dehydrogenase flavoprotein subunit: MS6_1849; succinate dehydrogenase iron-sulfur subunit: MS6_1848; succinate dehydrogenase cytochrome b subunit: MS6_1851; succinate dehydrogenase membrane anchor subunit: MS6_1850; succinate dehydrogenase flavoprotein subunit: MS6_2373; succinate dehydrogenase iron-sulfur subunit: MS6_2374; succinate dehydrogenase subunit C: MS6_2375; succinate dehydrogenase subunit D: MS6_2376.
Pyruvate => Acetyl-CoA. Acetyl-CoA + Formate <=> CoA + Pyruvate (R00212, EC 2.3.1.54). Catalysed by formate C-acetyltransferase: MS6_1629.
Pyruvate => (S)-2-Acetolactate. (S)-2-Acetolactate + CO2 <=> 2 Pyruvate (R00226, EC 2.2.1.6). Catalysed by acetolactate synthase I/II/III large subunit: MS6_1372, MS6_2213, MS6_2585; acetolactate synthase I/III small subunit: MS6_2212; acetolactate synthase II small subunit: MS6_2586.
(S)-2-Acetolactate => (R)-Acetoin. (S)-2-Acetolactate <=> (R)-Acetoin + CO2 (R02948, EC 4.1.1.5). Catalysed by acetolactate decarboxylase: MS6_1371.
Diacetyl => (S)-Acetoin. Diacetyl + NADH + H+ <=> (S)-Acetoin + NAD+ (R09078, EC 1.1.1.304). Catalysed by meso-butanediol dehydrogenase / (S,S)-butanediol dehydrogenase / diacetyl reductase: MS6_1373.
(S)-Acetoin <=> (S,S)-Butane-2,3-diol. (S,S)-Butane-2,3-diol + NAD+ <=> (S)-Acetoin + NADH + H+ (R03707, EC 1.1.1.76). Catalysed by meso-butanediol dehydrogenase / (S,S)-butanediol dehydrogenase / diacetyl reductase: MS6_1373.
Pyruvate => Acetyl-CoA. 2 Reduced ferredoxin + Acetyl-CoA + CO2 + 2 H+ <=> 2 Oxidized ferredoxin + Pyruvate + CoA (R01196, EC 1.2.7.1). Catalysed by pyruvate-ferredoxin/flavodoxin oxidoreductase: MS6_A0581.
Butanal => Butanoyl-CoA. Butanal + CoA + NAD+ <=> Butanoyl-CoA + NADH + H+ (R01172, EC 1.2.1.10). Catalysed by acetaldehyde dehydrogenase / alcohol dehydrogenase: MS6_1795.
Crotonoyl-CoA => Butanoyl-CoA. Butanoyl-CoA + NAD+ <=> Crotonoyl-CoA + NADH + H+ (R01171, EC 1.3.1.44). Catalysed by enoyl-[acyl-carrier protein] reductase / trans-2-enoyl-CoA reductase (NAD+): MS6_1515, MS6_A0829.
Crotonoyl-CoA <=> (S)-3-Hydroxybutanoyl-CoA. (S)-3-Hydroxybutanoyl-CoA <=> Crotonoyl-CoA + H2O (R03026, EC 4.2.1.17). Catalysed by 3-hydroxyacyl-CoA dehydrogenase / enoyl-CoA hydratase / 3-hydroxybutyryl-CoA epimerase: MS6_0839; 3-hydroxyacyl-CoA dehydrogenase / enoyl-CoA hydratase / 3-hydroxybutyryl-CoA epimerase / enoyl-CoA isomerase: MS6_0027.
(S)-3-Hydroxybutanoyl-CoA <=> Acetoacetyl-CoA. (S)-3-Hydroxybutanoyl-CoA + NAD+ <=> Acetoacetyl-CoA + NADH + H+ (R01975, EC 1.1.1.35). Catalysed by 3-hydroxyacyl-CoA dehydrogenase / enoyl-CoA hydratase / 3-hydroxybutyryl-CoA epimerase: MS6_0839; 3-hydroxyacyl-CoA dehydrogenase / enoyl-CoA hydratase / 3-hydroxybutyryl-CoA epimerase / enoyl-CoA isomerase: MS6_0027.
(S)-3-Hydroxybutanoyl-CoA <=> (R)-3-Hydroxybutanoyl-CoA (R03276, EC 5.1.2.3). Catalysed by 3-hydroxyacyl-CoA dehydrogenase / enoyl-CoA hydratase / 3-hydroxybutyryl-CoA epimerase: MS6_0839; 3-hydroxyacyl-CoA dehydrogenase / enoyl-CoA hydratase / 3-hydroxybutyryl-CoA epimerase / enoyl-CoA isomerase: MS6_0027.
(R)-3-Hydroxybutanoyl-CoA <=> Acetoacetyl-CoA. (R)-3-Hydroxybutanoyl-CoA + NADP+ <=> Acetoacetyl-CoA + NADPH + H+ (R01977, EC 1.1.1.36). Catalysed by acetoacetyl-CoA reductase: MS6_A0738.
(R)-3-Hydroxybutanoyl-CoA <=> Poly-beta-hydroxybutyrate. n (R)-3-Hydroxybutanoyl-CoA <=> Poly-beta-hydroxybutyrate + n CoA (R04254, EC 2.3.1.304). Catalysed by poly[(R)-3-hydroxyalkanoate] polymerase subunit PhaC: MS6_A0735.
Glutaconyl-1-CoA => Crotonoyl-CoA. Glutaconyl-1-CoA <=> Crotonoyl-CoA + CO2 (R03028, EC 1.3.8.6, 7.2.4.5). Catalysed by carboxybiotin decarboxylase: MS6_0376, MS6_0602.
meso-2,3-Butanediol <=> (R)-Acetoin. meso-2,3-Butanediol + NAD+ <=> (R)-Acetoin + NADH + H+ (R10505, EC 1.1.1.-). Catalysed by meso-butanediol dehydrogenase / (S,S)-butanediol dehydrogenase / diacetyl reductase: MS6_1373.

[Compounds on the reference map, across all species]
Pyruvate; Acetyl-CoA; L-Glutamate; 2-Oxoglutarate; Succinate; Succinyl-CoA; Fumarate; Methanol; Butanoyl-CoA; Acetoacetate; Acetone; Succinate semialdehyde; Butanoic acid; Acetoacetyl-CoA; 4-Aminobutanoate; (S)-3-Hydroxy-3-methylglutaryl-CoA; (R)-Malate; Diacetyl; (R)-Acetoin; Crotonoyl-CoA; 4-Hydroxybutanoic acid; (R)-3-Hydroxybutanoate; (S)-3-Hydroxybutanoyl-CoA; Maleic acid; Butanal; (S)-Acetoin; Propan-2-ol; Vinylacetyl-CoA; Glutaconyl-1-CoA; Butanoylphosphate; 2-Hydroxyglutarate; (R,R)-Butane-2,3-diol; (S,S)-Butane-2,3-diol; 2-Hydroxyglutaryl-CoA; (R)-3-Hydroxybutanoyl-CoA; (R)-3-((R)-3-Hydroxybutanoyloxy)butanoate; (S)-2-Acetolactate; 1-Butanol; Poly-beta-hydroxybutyrate; 3-Butynoate; 3-Butyn-1-al; 3-Butyn-1-ol; 4-Hydroxybutyryl-CoA; Methyl acetate; meso-2,3-Butanediol; Propane; Butane

[Related pathways]
Glycolysis / Gluconeogenesis; Citrate cycle (TCA cycle); Alanine, aspartate and glutamate metabolism; Arginine and proline metabolism; Pyruvate metabolism; Vitamin B6 metabolism
